One subsystem of iCN718 strain model 470.2675, a genome-scale metabolic model of Acinetobacter baumannii strain 470.2675: 18 reactions and 16 genes.

- L-Aspartate + Fumarate -> H+ + Iminoaspartate + Succinate in the cytosol. L-aspartate oxidase (EC 1.5.99), encoded by ABAYE0935.
- Dihydroxyacetone phosphate + Iminoaspartate -> 2 H2O + Phosphate + Quinolinate in the cytosol. Quinolinate synthase (EC 2.5.1.72), encoded by ABAYE3104.
- 2 H+ + 5-Phospho-alpha-D-ribose 1-diphosphate + Quinolinate -> CO2 + Nicotinate D-ribonucleotide + Diphosphate in the cytosol. Nicotinate-nucleotide diphosphorylase (carboxylating) (EC 2.4.2.19), encoded by ABAYE3823.
- H2O + Nicotinate D-ribonucleotide -> Nicotinate D-ribonucleoside + Phosphate in the cytosol. 5'-nucleotidase (EC 3.1.3.-, 3.1.3.5), encoded by ABAYE1047 or ABAYE1886.
- Nicotinate D-ribonucleotide + Diphosphate -> H+ + Nicotinate + 5-Phospho-alpha-D-ribose 1-diphosphate in the cytosol. NAPRTase (rev) (EC 2.4.2.11), encoded by ABAYE0102.
- ATP C10H12N5O13P3 + H+ + Nicotinate D-ribonucleotide -> Deamino-NAD+ + Diphosphate in the cytosol. Nicotinate-nucleotide adenylyltransferase (EC 2.7.7.1, 2.7.7.18), encoded by ABAYE0916 or ABAYE0916.
- ATP C10H12N5O13P3 + Deamino-NAD+ + L-Glutamine + H2O -> AMP C10H12N5O7P + L-Glutamate + H+ + NAD+ + Diphosphate in the cytosol. Nicotinate-mononucleotide adenylyltransferase (EC 6.3.5.1), encoded by ABAYE2955.
- Deamino-NAD+ + H2O <-> AMP C10H12N5O7P + 2 H+ + Nicotinate D-ribonucleotide in the cytosol. Deamino-NAD+ nucleotidohydrolase (EC 3.6.1.22, 3.6.1.9), encoded by ABAYE2666.
- L-Aspartate + NAD+ <-> 2 H+ + Iminoaspartate + NADH in the cytosol. L-aspartate oxidase (EC 1.4.1.21), encoded by ABAYE2838.
- L-Aspartate + NADP+ <-> 2 H+ + Iminoaspartate + NADPH in the cytosol. L-aspartate oxidase (EC 1.4.1.21), encoded by ABAYE2838.
- L-Aspartate + O2 -> Hydrogen peroxide + H+ + Iminoaspartate in the cytosol. L-aspartate oxidase (EC 1.4.3.16), encoded by ABAYE0935.
- H2O + Nicotinamide -> Nicotinate + Ammonium in the cytosol. Nicotinamidase (EC 3.5.1.19), encoded by ABAYE0059.
- ATP C10H12N5O13P3 + NAD+ -> ADP C10H12N5O10P2 + H+ + NADP+ in the cytosol. NAD kinase (EC 2.7.1.23), encoded by ABAYE1199.
- 2 H+ [extracellular space] + NADH [cytosol] + NADP+ [cytosol] -> 2 H+ [cytosol] + NAD+ [cytosol] + NADPH [cytosol]. NAD(P) transhydrogenase (EC 1.6.1.1), encoded by ABAYE1147.
- H2O + NAD+ -> AMP C10H12N5O7P + 2 H+ + NMN C11H14N2O8P in the cytosol. NAD diphosphatase (EC 3.6.1.22, 3.6.1.9), encoded by ABAYE2666.
- H2O + NMN C11H14N2O8P -> Phosphate + N Ribosylnicotinamide C11H15N2O5 in the cytosol. Nicotinamide ribonucleotide phosphohydrolase (EC 3.1.3.-, 3.1.3.5), encoded by ABAYE1047 or ABAYE1886.
- ATP C10H12N5O13P3 + H+ + NMN C11H14N2O8P -> NAD+ + Diphosphate in the cytosol. Nicotinamide-nucleotide adenylyltransferase (EC 2.7.7.1, 2.7.7.18), encoded by ABAYE0916 or ABAYE0916.
- NADH + NADP+ -> H+ + NAD+ + NADPH in the cytosol. THD1, encoded by ABAYE3191 and ABAYE3192 and ABAYE3193. Closed in the default model.

Subsystem: Nicotinate and nicotinamide metabolism